Reactions with no subsystem in Burkholderia gladioli
Subsystem of Burkholderia.gladioli_21_model (LanCong07/maize), a genome-scale metabolic model of Burkholderia gladioli. It holds 109 reactions.

1. Acyl-CoA dehydrogenase (decanoyl-CoA) (ACOAD4), EC 1.3.99.3
   Decanoyl-CoA (n-C10:0CoA) + NAD+ -> Trans-Dec-2-enoyl-CoA + H+ + NADH  (cytosol)

2. Acyl-CoA dehydrogenase (dodecanoyl-CoA) (ACOAD5)
   Dodecanoyl-CoA (n-C12:0CoA) + NAD+ -> Trans-Dodec-2-enoyl-CoA + H+ + NADH  (cytosol)

3. PDC
   2-(alpha-Hydroxyethyl)thiamine diphosphate <-> Acetaldehyde + Thiamine diphosphate  (cytosol)

4. Biomass reaction (Growth)
   0.000223 10-Formyltetrahydrofolate + 0.513689 L-Alanine + 0.000223 S-Adenosyl-L-methionine + 0.295792 L-Arginine + 0.241055 L-Asparagine + 0.241055 L-Aspartate + 54.1248 ATP + 0.005205 Calcium + 0.005205 Chloride + 0.000576 CoA + 0.0001 Co2+ + 0.133508 CTP + 0.000709 Copper + 0.09158 L-Cysteine + 0.026166 DATP + 0.027017 DCTP + 0.027017 DGTP + 0.026166 DTTP + 0.000223 FAD + 0.006715 Fe2+ + 0.007808 Iron (Fe3+) + 0.26316 L-Glutamine + 0.26316 L-Glutamate + 0.612638 Glycine + 0.215096 GTP + 48.6015 H2O + 0.094738 L-Histidine + 0.290529 L-Isoleucine + 0.195193 Potassium + 0.450531 L-Leucine + 0.343161 L-Lysine + 0.153686 L-Methionine + 0.008675 Magnesium + 0.000223 5,10-Methylenetetrahydrofolate + 0.000691 Manganese + 0.0001 Menaquinol 8 + 0.001831 NAD+ + 0.000447 NADP+ + 0.185265 L-Phenylalanine + 0.221055 L-Proline + 0.000223 Pyridoxal 5'-phosphate + 0.000223 Riboflavin C17H20N4O6 + 0.215792 L-Serine + 0.004338 Sulfate + 0.000223 5,6,7,8-Tetrahydrofolate + 0.000223 Thiamine diphosphate + 0.253687 L-Threonine + 0.056843 L-Tryptophan + 0.137896 L-Tyrosine + 0.1 Undecaprenyl-diphospho-N-acetylmuramoyl-(N-acetylglucosamine)-L-ala-D-glu-meso-2,6-diaminopimeloyl-D-ala-D-ala + 0.144104 UTP + 0.423162 L-Valine + 0.000341 Zinc -> 53.95 ADP + 53.95 H+ + 53.9457 Phosphate + 0.773903 Diphosphate  (cytosol)

5. (S)-Propane-1,2-diol exchange (EX_12ppd__S_e)
   (S)-Propane-1,2-diol <->  (extracellular space)

6. N  2 methyl 3 5 dinitrophenyl  4 methyl 3 5 dinitroaniline exchange (EX_2m35mdntha_e)
   N 2 methyl 3 5 dinitrophenyl 4 methyl 3 5 dinitroaniline <->  (extracellular space)

7. N N bis 3 5 dinitrotolyl  amine exchange (EX_35dnta_e)
   N N bis 3 5 dinitrotolyl amine <->  (extracellular space)

8. 3-Methylbutanoic acid exchange (EX_3mb_e)
   3-Methylbutanoic acid <->  (extracellular space)

9. 4-Hydroxy-benzyl alcohol exchange (EX_4hba_e)
   4-Hydroxy-benzyl alcohol <->  (extracellular space)

10. Exchange of 5-oxoprolinate (EX_5oxpro_e)
   5-Oxoproline <->  (extracellular space)

11. L-alanine-D-glutamate-meso-2,6-diaminoheptanedioate exchange (EX_LalaDgluMdap_e)
   L-alanine-D-glutamate-meso-2,6-diaminoheptanedioate <->  (extracellular space)

12. L-alanine-L-glutamate exchange (EX_LalaLglu_e)
   L-alanine-L-glutamate <->  (extracellular space)

13. R  3 Hydroxy 4Z decenic acid exchange (EX_R3hdec4e_e)
   3 Hydroxy 4Z decenic acid <->  (extracellular space)

14. R  3 hydroxydecanoic acid exchange (EX_R_3hdcaa_e)
   3 hydroxydecanoic acid <->  (extracellular space)

15. R  3 Hydroxyphenylbutanoic acid exchange (EX_R_3hpba_e)
   3 Hydroxyphenylbutanoic acid <->  (extracellular space)

16. Acetate exchange (EX_ac_e)
   Acetate <->  (extracellular space)

17. Acetoacetate exchange (EX_acac_e)
   Acetoacetate <->  (extracellular space)

18. Acetaldehyde exchange (EX_acald_e)
   Acetaldehyde <->  (extracellular space)

19. N-Acetyl-D-mannosamine exchange (EX_acmana_e)
   N-Acetyl-D-mannosamine <->  (extracellular space)

20. 2-Oxoglutarate exchange (EX_akg_e)
   2-Oxoglutarate <->  (extracellular space)

21. D-Alanyl-D-alanine exchange (EX_alaala_e)
   D-Alanyl-D-alanine <->  (extracellular space)

22. AMP exchange (EX_amp_e)
   AMP <->  (extracellular space)

23. L-Arginine exchange (EX_arg__L_e)
   L-Arginine <->  (extracellular space)

24. L-Asparagine exchange (EX_asn__L_e)
   L-Asparagine <->  (extracellular space)

25. L-Aspartate exchange (EX_asp__L_e)
   L-Aspartate <->  (extracellular space)

26. Calcium exchange (EX_ca2_e), EC 3.6.3.8
   Calcium <->  (extracellular space)

27. Cys-Gly exchange (EX_cgly_e)
   Cys Gly <->  (extracellular space)

28. Trans Cinnamate exchange (EX_cinnm_e)
   Trans-Cinnamate <->  (extracellular space)

29. Chloride exchange (EX_cl_e)
   Chloride <->  (extracellular space)

30. CMP exchange (EX_cmp_e)
   CMP <->  (extracellular space)

31. CO2 exchange (EX_co2_e)
   CO2 <->  (extracellular space)

32. EX coa LPAREN e RPAREN (EX_coa_e)
   CoA <->  (extracellular space)

33. Co2+ exchange (EX_cobalt2_e)
   Co2+ <->  (extracellular space)

34. Creatine exchange (EX_creat_e)
   Creatine cytosol <->  (extracellular space)

35. Cu2+ exchange (EX_cu2_e)
   Copper <->  (extracellular space)

36. L-Cysteine exchange (EX_cys__L_e)
   L-Cysteine <->  (extracellular space)

37. Exchange of glycerone phosphate(2-) (EX_dhap_e)
   Dihydroxyacetone phosphate <->  (extracellular space)

38. Diacetyl exchange (EX_diact_e)
   Diacetyl <->  (extracellular space)

39. Exchange of N,N-Dimethylglycine (EX_dmgly_e)
   N,N-Dimethylglycine <->  (extracellular space)

40. DTMP exchange (EX_dtmp_e)
   DTMP <->  (extracellular space)

41. Formaldehyde exchange (EX_fald_e)
   Formaldehyde <->  (extracellular space)

42. Fe2+ exchange (EX_fe2_e)
   Fe2+ <->  (extracellular space)

43. Fe3+ exchange (EX_fe3_e)
   Iron (Fe3+) <->  (extracellular space)

44. Ferrypyoverdine  P putida KT2440 specific  exchange (EX_fe3pyovd_kt_e)
   Ferrypyoverdine P putida KT2440 specific <->  (extracellular space)

45. FMN exchange (EX_fmn_e)
   FMN C17H19N4O9P <->  (extracellular space)

46. EX fol LPAREN e RPAREN (EX_fol_e)
   Folate <->  (extracellular space)

47. Formate exchange (EX_for_e)
   Formate <->  (extracellular space)

48. L-Fucose exchange (EX_fuc__L_e)
   L-Fucose <->  (extracellular space)

49. Fumarate exchange (EX_fum_e)
   Fumarate <->  (extracellular space)

50. Glycerophosphoglycerol exchange (EX_g3pg_e)
   Glycerophosphoglycerol <->  (extracellular space)

51. D-Galactarate exchange (EX_galct__D_e)
   D-Galactarate <->  (extracellular space)

52. D Galactarate exchange (EX_galctr__D_e)
   D Galactarate <->  (extracellular space)

53. Glycolaldehyde exchange (EX_gcald_e)
   Glycolaldehyde <->  (extracellular space)

54. D-Glucose exchange (EX_glc__D_e)
   D-Glucose <->  (extracellular space)

55. D-Gluconate exchange (EX_glcn_e)
   D-Gluconate <->  (extracellular space)

56. L-Glutamine exchange (EX_gln__L_e)
   L-Glutamine <->  (extracellular space)

57. Glycolate exchange (EX_glyclt_e)
   Glycolate <->  (extracellular space)

58. Exchange reaction for glycylglycine (EX_glygly_e)
   Glycylglycine <->  (extracellular space)

59. GMP exchange (EX_gmp_e)
   GMP <->  (extracellular space)

60. H2O exchange (EX_h2o_e)
   H2O <->  (extracellular space)

61. Hydrogen sulfide exchange (EX_h2s_e)
   Hydrogen sulfide <->  (extracellular space)

62. H+ exchange (EX_h_e)
   H+ <->  (extracellular space)

63. L histidinylhistidine exchange (EX_hishis_e)
   L histidinylhistidine <->  (extracellular space)

64. Indole 3 acetaldehyde exchange (EX_id3acald_e)
   Indole 3 acetaldehyde <->  (extracellular space)

65. L-Isoleucine exchange (EX_ile__L_e)
   L-Isoleucine <->  (extracellular space)

66. EX ind3ac LPAREN e RPAREN (EX_ind3ac_e)
   Indole 3 acetate <->  (extracellular space)

67. Indole exchange (EX_indole_e)
   Indole <->  (extracellular space)

68. K+ exchange (EX_k_e)
   Potassium <->  (extracellular space)

69. Exchange reaction for leucylleucine (EX_leuleu_e)
   Leucylleucine <->  (extracellular space)

70. EX_lysglugly_e
   Lysine-glutamine-glycine tripeptide <->  (extracellular space)

71. EX m xyl LPAREN e RPAREN (EX_m_xyl_e)
   M-Xylene <->  (extracellular space)

72. L-Malate exchange (EX_mal__L_e)
   L-Malate <->  (extracellular space)

73. L-Methionine exchange (EX_met__L_e)
   L-Methionine <->  (extracellular space)

74. Mg exchange (EX_mg2_e)
   Magnesium <->  (extracellular space)

75. Mn2+ exchange (EX_mn2_e)
   Manganese <->  (extracellular space)

76. Methanesulfonate exchange (EX_mso3_e)
   Methanesulfonate <->  (extracellular space)

77. NMN exchange (EX_nmn_e)
   NMN <->  (extracellular space)

78. Nitrite exchange (EX_no2_e)
   Nitrite <->  (extracellular space)

79. Nitrate exchange (EX_no3_e)
   Nitrate <->  (extracellular space)

80. O2 exchange (EX_o2_e)
   O2 <->  (extracellular space)

81. EX p xyl LPAREN e RPAREN (EX_p_xyl_e)
   P-methyltoluene <->  (extracellular space)

82. L-Phenylalanine exchange (EX_phe__L_e)
   L-Phenylalanine <->  (extracellular space)

83. 10 Phenyldecanoic acid exchange (EX_phedca_e)
   10 Phenyldecanoic acid <->  (extracellular space)

84. 9 Phenylnonanoic acid exchange (EX_phenona_e)
   9 Phenylnonanoic acid <->  (extracellular space)

85. Phosphate exchange (EX_pi_e)
   Phosphate <->  (extracellular space)

86. Propanoyl phosphate exchange (EX_ppap_e)
   Propanoyl phosphate <->  (extracellular space)

87. Diphosphate exchange (EX_ppi_e)
   Diphosphate <->  (extracellular space)

88. L-Proline exchange (EX_pro__L_e)
   L-Proline <->  (extracellular space)

89. Pyoverdine  P putida specific  exchange (EX_pyovd_kt_e)
   Pyoverdine P putida specific <->  (extracellular space)

90. EX_serglugly_e
   Serine-glutamine-glycine tripeptide <->  (extracellular space)

91. Shikimate exchange (EX_skm_e)
   Shikimate <->  (extracellular space)

92. Sulfate exchange (EX_so4_e)
   Sulfate <->  (extracellular space)

93. EX_stfrnA_e
   Staphyloferrin A <->  (extracellular space)

94. Succinate exchange (EX_succ_e)
   Succinate <->  (extracellular space)

95. EX_tagur_e
   D-Tagaturonate <->  (extracellular space)

96. Taurine exchange (EX_taur_e)
   Taurine <->  (extracellular space)

97. Thiamin exchange (EX_thm_e)
   Thiamin <->  (extracellular space)

98. L-Threonine exchange (EX_thr__L_e)
   L-Threonine <->  (extracellular space)

99. 2 4 6 Trinitrotoluene exchange (EX_tnt_e)
   2 4 6 Trinitrotoluene <->  (extracellular space)

100. EX tol LPAREN e RPAREN (EX_tol_e)
   Toluene <->  (extracellular space)

101. Alpha,alpha'-Trehalose 6-phosphate exchange (EX_tre6p_e)
   Alpha,alpha'-Trehalose 6-phosphate <->  (extracellular space)

102. L-Tryptophan exchange (EX_trp__L_e)
   L-Tryptophan <->  (extracellular space)

103. L-Tyrosine exchange (EX_tyr__L_e)
   L-Tyrosine <->  (extracellular space)

104. EX_uaccg_e
   UDP-N-acetyl-3-O-(1-carboxyvinyl)-D-glucosamine <->  (extracellular space)

105. Undecaprenyl phosphate exchange (EX_udcpp_e)
   Undecaprenyl phosphate <->  (extracellular space)

106. UMP exchange (EX_ump_e)
   UMP <->  (extracellular space)

107. L-Valine exchange (EX_val__L_e)
   L-Valine <->  (extracellular space)

108. EX vanln LPAREN e RPAREN (EX_vanln_e)
   Vanillin <->  (extracellular space)

109. Zinc exchange (EX_zn2_e)
   Zinc <->  (extracellular space)